One subsystem of NT5020 (franciscozorrilla/melanie_screen_GEMs), a genome-scale metabolic model of an organism or community that the file does not name: 5 reactions and 4 genes.
The model file names no subsystems; reactions are grouped by the subsystem or pathway that their identifiers have in BiGG, VMH, KEGG or MetaCyc, so a group may be only a fragment of its pathway.

1. Malic enzyme (NAD), EC 1.1.1.39
   L-Malate + NAD+ -> CO2 + NADH + Pyruvate  (cytosol)
   Genes: NC_014370_1_574

2. Malic enzyme (NADP), EC 1.1.1.40
   L-Malate + NADP+ -> CO2 + NADPH + Pyruvate  (cytosol)
   Genes: NC_014371_1_466

3. Inorganic diphosphatase, EC 3.6.1.1
   H2O + Diphosphate -> H+ + 2 Phosphate  (cytosol)
   Genes: NC_014370_1_1083

4. Inorganic triphosphatase, EC 3.6.1.25
   H2O + Inorganic triphosphate -> H+ + Phosphate + Diphosphate  (cytosol)
   Genes: NC_014370_1_1083

5. Phosphoenolpyruvate carboxykinase, EC 4.1.1.49
   ATP + Oxaloacetate -> ADP + CO2 + Phosphoenolpyruvate  (cytosol)
   Genes: NC_014370_1_1377

Subsystem: Anaplerotic Reactions